A KEGG organism pathway
Organism: Citrobacter pasteurii (Prokaryotes > Bacteria > Enterobacteria > Citrobacter) (part 1 of 3)
Genes are placed on KEGG's reference pathway by orthology. The organism may not use every step.

## Reaction sequence 1
1. L-Glutamate <=> L-Glutamyl-tRNA(Glu). tRNA(Glu) + L-Glutamate + ATP <=> L-Glutamyl-tRNA(Glu) + Diphosphate + AMP (R05578, EC 6.1.1.17). Catalysed by glutamyl-tRNA synthetase: CUC49_12370.
2. L-Glutamyl-tRNA(Glu) <=> (S)-4-Amino-5-oxopentanoate. L-Glutamyl-tRNA(Glu) + NADPH + H+ <=> (S)-4-Amino-5-oxopentanoate + tRNA(Glu) + NADP+ (R04109, EC 1.2.1.70). Catalysed by glutamyl-tRNA reductase: CUC49_09185.
3. (S)-4-Amino-5-oxopentanoate <=> 5-Aminolevulinate. 5-Aminolevulinate <=> (S)-4-Amino-5-oxopentanoate (R02272, EC 5.4.3.8). Catalysed by glutamate-1-semialdehyde 2,1-aminomutase: hemL (CUC49_00755).
4. 5-Aminolevulinate <=> Porphobilinogen. 2 5-Aminolevulinate <=> Porphobilinogen + 2 H2O (R00036, EC 4.2.1.24). Catalysed by porphobilinogen synthase: CUC49_01570.
5. Porphobilinogen <=> Hydroxymethylbilane. 4 Porphobilinogen + H2O <=> Hydroxymethylbilane + 4 Ammonia (R00084, EC 2.5.1.61). Catalysed by hydroxymethylbilane synthase: CUC49_19625.
6. Hydroxymethylbilane <=> Uroporphyrinogen III. Hydroxymethylbilane <=> Uroporphyrinogen III + H2O (R03165, EC 4.2.1.75). Catalysed by uroporphyrinogen-III synthase: CUC49_19620.
7. Uroporphyrinogen III <=> Coproporphyrinogen III. Uroporphyrinogen III <=> Coproporphyrinogen III + 4 CO2 (R03197, EC 4.1.1.37). Catalysed by uroporphyrinogen decarboxylase: CUC49_20630.
8. Coproporphyrinogen III <=> Protoporphyrinogen IX. Coproporphyrinogen III + Oxygen <=> Protoporphyrinogen IX + 2 CO2 + 2 H2O (R03220, EC 1.3.3.3). Catalysed by coproporphyrinogen III oxidase: CUC49_12540. Alternatively: Coproporphyrinogen III + 2 S-Adenosyl-L-methionine <=> Protoporphyrinogen IX + 2 CO2 + 2 L-Methionine + 2 5'-Deoxyadenosine (R06895, EC 1.3.98.3). Catalysed by oxygen-independent coproporphyrinogen III oxidase: hemN (CUC49_19905).
9. Protoporphyrinogen IX <=> Protoporphyrin. Protoporphyrinogen IX + 3 Quinone <=> Protoporphyrin + 3 Hydroquinone (R09489, EC 1.3.5.3). Catalysed by menaquinone-dependent protoporphyrinogen oxidase: CUC49_19830.
10. Protoporphyrin <=> Heme. Protoporphyrin + Fe2+ <=> Heme + 2 H+ (R00310, EC 4.98.1.1). Catalysed by protoporphyrin/coproporphyrin ferrochelatase: CUC49_02195.

## Reaction sequence 2
1. Pyruvate <=> (S)-2-Acetolactate. (S)-2-Acetolactate + CO2 <=> 2 Pyruvate (R00226, EC 2.2.1.6). Catalysed by acetolactate synthase I/II/III large subunit: CUC49_00390, ilvB (CUC49_19045), CUC49_19455; acetolactate synthase I/III small subunit: CUC49_00395, ilvN (CUC49_19040); acetolactate synthase II small subunit: CUC49_19460.
2. (S)-2-Acetolactate <=> 3-Hydroxy-3-methyl-2-oxobutanoic acid (R05071, EC 1.1.1.86). Catalysed by ketol-acid reductoisomerase: CUC49_19485.
3. 3-Hydroxy-3-methyl-2-oxobutanoic acid <=> (R)-2,3-Dihydroxy-3-methylbutanoate. (R)-2,3-Dihydroxy-3-methylbutanoate + NADP+ <=> 3-Hydroxy-3-methyl-2-oxobutanoic acid + NADPH + H+ (R04440, EC 1.1.1.86). Catalysed by ketol-acid reductoisomerase: CUC49_19485.
  Alternative to steps 2-3: (S)-2-Acetolactate => (R)-2,3-Dihydroxy-3-methylbutanoate. (R)-2,3-Dihydroxy-3-methylbutanoate + NADP+ <=> (S)-2-Acetolactate + NADPH + H+ (R04439, EC 1.1.1.86). Catalysed by ketol-acid reductoisomerase: CUC49_19485.
4. (R)-2,3-Dihydroxy-3-methylbutanoate <=> 3-Methyl-2-oxobutanoic acid. (R)-2,3-Dihydroxy-3-methylbutanoate <=> 3-Methyl-2-oxobutanoic acid + H2O (R04441, EC 4.2.1.9). Catalysed by dihydroxy-acid dehydratase: CUC49_19470.
5. 3-Methyl-2-oxobutanoic acid <=> L-Valine. L-Valine + 2-Oxoglutarate <=> 3-Methyl-2-oxobutanoic acid + L-Glutamate (R01214, EC 2.6.1.42). Catalysed by branched-chain amino acid aminotransferase: CUC49_19465.
6. New starting compound: 2-Oxobutanoate <=> (S)-2-Aceto-2-hydroxybutanoate. Pyruvate + 2-Oxobutanoate <=> (S)-2-Aceto-2-hydroxybutanoate + CO2 (R08648, EC 2.2.1.6). Catalysed by acetolactate synthase I/II/III large subunit: CUC49_00390, ilvB, CUC49_19455; acetolactate synthase I/III small subunit: CUC49_00395, ilvN; acetolactate synthase II small subunit: CUC49_19460.
7. (S)-2-Aceto-2-hydroxybutanoate <=> (R)-3-Hydroxy-3-methyl-2-oxopentanoate (R05069, EC 1.1.1.86). Catalysed by ketol-acid reductoisomerase: CUC49_19485.
8. (R)-3-Hydroxy-3-methyl-2-oxopentanoate <=> (R)-2,3-Dihydroxy-3-methylpentanoate. (R)-2,3-Dihydroxy-3-methylpentanoate + NADP+ <=> (R)-3-Hydroxy-3-methyl-2-oxopentanoate + NADPH + H+ (R05068, EC 1.1.1.86). Catalysed by ketol-acid reductoisomerase: CUC49_19485.
9. (R)-2,3-Dihydroxy-3-methylpentanoate <=> (S)-3-Methyl-2-oxopentanoic acid. (R)-2,3-Dihydroxy-3-methylpentanoate <=> (S)-3-Methyl-2-oxopentanoic acid + H2O (R05070, EC 4.2.1.9). Catalysed by dihydroxy-acid dehydratase: CUC49_19470.
10. (S)-3-Methyl-2-oxopentanoic acid <=> L-Isoleucine. L-Isoleucine + 2-Oxoglutarate <=> (S)-3-Methyl-2-oxopentanoic acid + L-Glutamate (R02199, EC 2.6.1.42). Catalysed by branched-chain amino acid aminotransferase: CUC49_19465.

## Reaction sequence 3
1. 5-Phospho-alpha-D-ribose 1-diphosphate <=> 1-(5-Phospho-D-ribosyl)-ATP. 1-(5-Phospho-D-ribosyl)-ATP + Diphosphate <=> ATP + 5-Phospho-alpha-D-ribose 1-diphosphate (R01071, EC 2.4.2.17). Catalysed by ATP phosphoribosyltransferase: CUC49_05260.
2. 1-(5-Phospho-D-ribosyl)-ATP <=> Phosphoribosyl-AMP. 1-(5-Phospho-D-ribosyl)-ATP + H2O <=> Phosphoribosyl-AMP + Diphosphate (R04035, EC 3.6.1.31). Catalysed by phosphoribosyl-AMP cyclohydrolase / phosphoribosyl-ATP pyrophosphohydrolase: CUC49_05225.
3. Phosphoribosyl-AMP <=> 5-(5-Phospho-D-ribosylaminoformimino)-1-(5-phosphoribosyl)-imidazole-4-carboxamide. Phosphoribosyl-AMP + H2O <=> 5-(5-Phospho-D-ribosylaminoformimino)-1-(5-phosphoribosyl)-imidazole-4-carboxamide (R04037, EC 3.5.4.19). Catalysed by phosphoribosyl-AMP cyclohydrolase / phosphoribosyl-ATP pyrophosphohydrolase: CUC49_05225.
4. 5-(5-Phospho-D-ribosylaminoformimino)-1-(5-phosphoribosyl)-imidazole-4-carboxamide <=> N-(5'-Phospho-D-1'-ribulosylformimino)-5-amino-1-(5''-phospho-D-ribosyl)-4-imidazolecarboxamide (R04640, EC 5.3.1.16). Catalysed by phosphoribosylformimino-5-aminoimidazole carboxamide ribotide isomerase: hisA (CUC49_05235).
5. N-(5'-Phospho-D-1'-ribulosylformimino)-5-amino-1-(5''-phospho-D-ribosyl)-4-imidazolecarboxamide <=> D-erythro-1-(Imidazol-4-yl)glycerol 3-phosphate. N-(5'-Phospho-D-1'-ribulosylformimino)-5-amino-1-(5''-phospho-D-ribosyl)-4-imidazolecarboxamide + L-Glutamine <=> D-erythro-1-(Imidazol-4-yl)glycerol 3-phosphate + 1-(5'-Phosphoribosyl)-5-amino-4-imidazolecarboxamide + L-Glutamate (R04558, EC 4.3.2.10). Catalysed by imidazole glycerol-phosphate synthase subunit HisF: hisF (CUC49_05230); imidazole glycerol-phosphate synthase subunit HisH: hisH (CUC49_05240).
6. D-erythro-1-(Imidazol-4-yl)glycerol 3-phosphate <=> 3-(Imidazol-4-yl)-2-oxopropyl phosphate. D-erythro-1-(Imidazol-4-yl)glycerol 3-phosphate <=> 3-(Imidazol-4-yl)-2-oxopropyl phosphate + H2O (R03457, EC 4.2.1.19). Catalysed by imidazoleglycerol-phosphate dehydratase / histidinol-phosphatase: CUC49_05245.
7. 3-(Imidazol-4-yl)-2-oxopropyl phosphate <=> L-Histidinol phosphate. L-Histidinol phosphate + 2-Oxoglutarate <=> 3-(Imidazol-4-yl)-2-oxopropyl phosphate + L-Glutamate (R03243, EC 2.6.1.9). Catalysed by histidinol-phosphate aminotransferase: CUC49_05250.
8. L-Histidinol phosphate <=> L-Histidinol. L-Histidinol phosphate + H2O <=> L-Histidinol + Orthophosphate (R03013, EC 3.1.3.15). Catalysed by imidazoleglycerol-phosphate dehydratase / histidinol-phosphatase: CUC49_05245.
9. L-Histidinol <=> L-Histidinal. L-Histidinol + NAD+ <=> L-Histidinal + NADH + H+ (R03012, EC 1.1.1.23). Catalysed by histidinol dehydrogenase: hisD (CUC49_05255).
10. L-Histidinal <=> L-Histidine. L-Histidinal + H2O + NAD+ <=> L-Histidine + NADH + H+ (R01163, EC 1.1.1.23). Catalysed by histidinol dehydrogenase: hisD.

## Reaction sequence 4
1. GTP <=> 2,5-Diamino-6-(5-phospho-D-ribosylamino)pyrimidin-4(3H)-one. GTP + 4 H2O <=> Formate + 2,5-Diamino-6-(5-phospho-D-ribosylamino)pyrimidin-4(3H)-one + 2 Orthophosphate (R00425, EC 3.5.4.25). Catalysed by GTP cyclohydrolase II: ribA (CUC49_08840).
2. 2,5-Diamino-6-(5-phospho-D-ribosylamino)pyrimidin-4(3H)-one <=> 5-Amino-6-(5'-phosphoribosylamino)uracil. 2,5-Diamino-6-(5-phospho-D-ribosylamino)pyrimidin-4(3H)-one + H2O <=> 5-Amino-6-(5'-phosphoribosylamino)uracil + Ammonia (R03459, EC 3.5.4.26). Catalysed by diaminohydroxyphosphoribosylaminopyrimidine deaminase / 5-amino-6-(5-phosphoribosylamino)uracil reductase: ribD (CUC49_01810).
3. 5-Amino-6-(5'-phosphoribosylamino)uracil <=> 5-Amino-6-(5'-phospho-D-ribitylamino)uracil. 5-Amino-6-(5'-phospho-D-ribitylamino)uracil + NADP+ <=> 5-Amino-6-(5'-phosphoribosylamino)uracil + NADPH + H+ (R03458, EC 1.1.1.193). Catalysed by diaminohydroxyphosphoribosylaminopyrimidine deaminase / 5-amino-6-(5-phosphoribosylamino)uracil reductase: ribD.
4. 5-Amino-6-(5'-phospho-D-ribitylamino)uracil <=> 5-Amino-6-(1-D-ribitylamino)uracil. 5-Amino-6-(5'-phospho-D-ribitylamino)uracil + H2O <=> 5-Amino-6-(1-D-ribitylamino)uracil + Orthophosphate (R07280, EC 3.1.3.104). Catalysed by FMN hydrolase / 5-amino-6-(5-phospho-D-ribitylamino)uracil phosphatase: CUC49_04030; FMN hydrolase / 5-amino-6-(5-phospho-D-ribitylamino)uracil phosphatase: CUC49_19660.
5. New starting compound: D-Ribulose 5-phosphate <=> L-3,4-Dihydroxybutan-2-one 4-phosphate. D-Ribulose 5-phosphate <=> L-3,4-Dihydroxybutan-2-one 4-phosphate + Formate (R07281, EC 4.1.99.12). Catalysed by 3,4-dihydroxy 2-butanone 4-phosphate synthase: ribB (CUC49_15745).
6. 5-Amino-6-(1-D-ribitylamino)uracil + L-3,4-Dihydroxybutan-2-one 4-phosphate <=> 6,7-Dimethyl-8-(D-ribityl)lumazine. 5-Amino-6-(1-D-ribitylamino)uracil + L-3,4-Dihydroxybutan-2-one 4-phosphate <=> 6,7-Dimethyl-8-(D-ribityl)lumazine + 2 H2O + Orthophosphate (R04457, EC 2.5.1.78). Catalysed by 6,7-dimethyl-8-ribityllumazine synthase: CUC49_01815.
7. 6,7-Dimethyl-8-(D-ribityl)lumazine <=> Riboflavin. 2 6,7-Dimethyl-8-(D-ribityl)lumazine <=> Riboflavin + 5-Amino-6-(1-D-ribitylamino)uracil (R00066, EC 2.5.1.9). Catalysed by riboflavin synthase: CUC49_07150.
8. Riboflavin <=> FMN. ATP + Riboflavin <=> ADP + FMN (R00549, EC 2.7.1.26). Catalysed by riboflavin kinase / FMN adenylyltransferase: CUC49_00120.
9. FMN <=> FAD. ATP + FMN <=> Diphosphate + FAD (R00161, EC 2.7.7.2). Catalysed by riboflavin kinase / FMN adenylyltransferase: CUC49_00120.

## Reaction sequence 5
1. Chorismate <=> Isochorismate (R01717, EC 5.4.4.2). Catalysed by isochorismate synthase: CUC49_02750; menaquinone-specific isochorismate synthase: CUC49_11850.
2. Isochorismate <=> 2-Succinyl-5-enolpyruvyl-6-hydroxy-3-cyclohexene-1-carboxylate. Isochorismate + 2-Oxoglutarate <=> 2-Succinyl-5-enolpyruvyl-6-hydroxy-3-cyclohexene-1-carboxylate + CO2 (R08165, EC 2.2.1.9). Catalysed by 2-succinyl-5-enolpyruvyl-6-hydroxy-3-cyclohexene-1-carboxylate synthase: CUC49_11845.
3. 2-Succinyl-5-enolpyruvyl-6-hydroxy-3-cyclohexene-1-carboxylate <=> (1R,6R)-6-Hydroxy-2-succinylcyclohexa-2,4-diene-1-carboxylate. 2-Succinyl-5-enolpyruvyl-6-hydroxy-3-cyclohexene-1-carboxylate <=> (1R,6R)-6-Hydroxy-2-succinylcyclohexa-2,4-diene-1-carboxylate + Pyruvate (R08166, EC 4.2.99.20). Catalysed by 2-succinyl-6-hydroxy-2,4-cyclohexadiene-1-carboxylate synthase: CUC49_11840.
4. (1R,6R)-6-Hydroxy-2-succinylcyclohexa-2,4-diene-1-carboxylate <=> 2-Succinylbenzoate. 2-Succinylbenzoate + H2O <=> (1R,6R)-6-Hydroxy-2-succinylcyclohexa-2,4-diene-1-carboxylate (R04031, EC 4.2.1.113). Catalysed by o-succinylbenzoate synthase: CUC49_11830.
5. 2-Succinylbenzoate <=> 2-Succinylbenzoyl-CoA. ATP + 2-Succinylbenzoate + CoA <=> AMP + Diphosphate + 2-Succinylbenzoyl-CoA (R04030, EC 6.2.1.26). Catalysed by o-succinylbenzoate---CoA ligase: CUC49_11825.
6. 2-Succinylbenzoyl-CoA <=> 1,4-Dihydroxy-2-naphthoyl-CoA. 2-Succinylbenzoyl-CoA <=> 1,4-Dihydroxy-2-naphthoyl-CoA + H2O (R07263, EC 4.1.3.36). Catalysed by naphthoate synthase: CUC49_11835.
7. 1,4-Dihydroxy-2-naphthoyl-CoA <=> 1,4-Dihydroxy-2-naphthoate. 1,4-Dihydroxy-2-naphthoyl-CoA + H2O <=> 1,4-Dihydroxy-2-naphthoate + CoA (R07262, EC 3.1.2.28). Catalysed by 1,4-dihydroxy-2-naphthoyl-CoA hydrolase: CUC49_06640.
8. 1,4-Dihydroxy-2-naphthoate + all-trans-Polyprenyl diphosphate <=> Demethylmenaquinol. all-trans-Polyprenyl diphosphate + 1,4-Dihydroxy-2-naphthoate <=> Demethylmenaquinol + Diphosphate + CO2 (R10757, EC 2.5.1.74). Catalysed by 1,4-dihydroxy-2-naphthoate polyprenyltransferase: CUC49_20280.
9. Demethylmenaquinol <=> Menaquinol. Demethylmenaquinol + S-Adenosyl-L-methionine <=> Menaquinol + S-Adenosyl-L-homocysteine (R09736, EC 2.1.1.163). Catalysed by demethylmenaquinone methyltransferase / 2-methoxy-6-polyprenyl-1,4-benzoquinol methylase: CUC49_19745.

## Reaction sequence 6
1. Chorismate <=> 4-Hydroxybenzoate. 4-Hydroxybenzoate + Pyruvate <=> Chorismate (R01302, EC 4.1.3.40). Catalysed by chorismate lyase: CUC49_20920.
2. 4-Hydroxybenzoate + all-trans-Polyprenyl diphosphate <=> 4-Hydroxy-3-polyprenylbenzoate. all-trans-Polyprenyl diphosphate + 4-Hydroxybenzoate <=> 4-Hydroxy-3-polyprenylbenzoate + Diphosphate (R05000, EC 2.5.1.39). Catalysed by 4-hydroxybenzoate polyprenyltransferase: ubiA (CUC49_20925).
3. 4-Hydroxy-3-polyprenylbenzoate <=> 2-Polyprenylphenol. 2-Polyprenylphenol + CO2 <=> 4-Hydroxy-3-polyprenylbenzoate (R04985, EC 4.1.1.98). Catalysed by 4-hydroxy-3-polyprenylbenzoate decarboxylase: CUC49_19785; flavin prenyltransferase: CUC49_12050, CUC49_14165.
4. 2-Polyprenylphenol <=> 2-Polyprenyl-6-hydroxyphenol. 2-Polyprenylphenol + NADPH + H+ + Oxygen <=> 2-Polyprenyl-6-hydroxyphenol + NADP+ + H2O (R08768, EC 1.14.13.240). Catalysed by 2-polyprenylphenol 6-hydroxylase: CUC49_14920.
5. 2-Polyprenyl-6-hydroxyphenol <=> 2-Polyprenyl-6-methoxyphenol. 2-Polyprenyl-6-hydroxyphenol + S-Adenosyl-L-methionine <=> 2-Polyprenyl-6-methoxyphenol + S-Adenosyl-L-homocysteine (R08769, EC 2.1.1.222). Catalysed by 2-polyprenyl-6-hydroxyphenyl methylase / 3-demethylubiquinone-9 3-methyltransferase: CUC49_11710.
6. 2-Polyprenyl-6-methoxyphenol <=> 2-Methoxy-6-all-trans-polyprenyl-1,4-benzoquinol. 2-Polyprenyl-6-methoxyphenol + Oxygen <=> 2-Methoxy-6-all-trans-polyprenyl-1,4-benzoquinol + H2O (R12658, EC 1.14.13.-). Catalysed by 2-octaprenyl-6-methoxyphenol hydroxylase: CUC49_14925.
7. 2-Methoxy-6-all-trans-polyprenyl-1,4-benzoquinol <=> 5-Methoxy-2-methyl-3-(all-trans-polyprenyl)benzene-1,4-diol. S-Adenosyl-L-methionine + 2-Methoxy-6-all-trans-polyprenyl-1,4-benzoquinol <=> S-Adenosyl-L-homocysteine + 5-Methoxy-2-methyl-3-(all-trans-polyprenyl)benzene-1,4-diol (R09737, EC 2.1.1.201). Catalysed by demethylmenaquinone methyltransferase / 2-methoxy-6-polyprenyl-1,4-benzoquinol methylase: CUC49_19745.
8. 5-Methoxy-2-methyl-3-(all-trans-polyprenyl)benzene-1,4-diol <=> 3-Demethylubiquinol. 5-Methoxy-2-methyl-3-(all-trans-polyprenyl)benzene-1,4-diol + Reduced acceptor + Oxygen <=> 3-Demethylubiquinol + Acceptor + H2O (R12067, EC 1.14.99.60). Catalysed by 3-demethoxyubiquinol 3-hydroxylase: ubiF (CUC49_03065).
9. 3-Demethylubiquinol <=> Ubiquinol. S-Adenosyl-L-methionine + 3-Demethylubiquinol <=> S-Adenosyl-L-homocysteine + Ubiquinol (R12657, EC 2.1.1.64). Catalysed by 2-polyprenyl-6-hydroxyphenyl methylase / 3-demethylubiquinone-9 3-methyltransferase: CUC49_11710.

## Reaction sequence 7
1. D-Glyceraldehyde 3-phosphate + Pyruvate <=> 1-Deoxy-D-xylulose 5-phosphate. Pyruvate + D-Glyceraldehyde 3-phosphate <=> 1-Deoxy-D-xylulose 5-phosphate + CO2 (R05636, EC 2.2.1.7). Catalysed by 1-deoxy-D-xylulose-5-phosphate synthase: CUC49_01840.
2. 1-Deoxy-D-xylulose 5-phosphate <=> 2-C-Methyl-D-erythritol 4-phosphate. 2-C-Methyl-D-erythritol 4-phosphate + NADP+ <=> 1-Deoxy-D-xylulose 5-phosphate + NADPH + H+ (R05688, EC 1.1.1.267). Catalysed by 1-deoxy-D-xylulose-5-phosphate reductoisomerase: CUC49_00860.
3. 2-C-Methyl-D-erythritol 4-phosphate <=> 4-(Cytidine 5'-diphospho)-2-C-methyl-D-erythritol. 2-C-Methyl-D-erythritol 4-phosphate + CTP <=> 4-(Cytidine 5'-diphospho)-2-C-methyl-D-erythritol + Diphosphate (R05633, EC 2.7.7.60). Catalysed by 2-C-methyl-D-erythritol 4-phosphate cytidylyltransferase: CUC49_14205.
4. 4-(Cytidine 5'-diphospho)-2-C-methyl-D-erythritol <=> 2-Phospho-4-(cytidine 5'-diphospho)-2-C-methyl-D-erythritol. 4-(Cytidine 5'-diphospho)-2-C-methyl-D-erythritol + ATP <=> 2-Phospho-4-(cytidine 5'-diphospho)-2-C-methyl-D-erythritol + ADP (R05634, EC 2.7.1.148). Catalysed by 4-diphosphocytidyl-2-C-methyl-D-erythritol kinase: CUC49_09195.
5. 2-Phospho-4-(cytidine 5'-diphospho)-2-C-methyl-D-erythritol <=> 2-C-Methyl-D-erythritol 2,4-cyclodiphosphate. 2-Phospho-4-(cytidine 5'-diphospho)-2-C-methyl-D-erythritol <=> 2-C-Methyl-D-erythritol 2,4-cyclodiphosphate + CMP (R05637, EC 4.6.1.12). Catalysed by 2-C-methyl-D-erythritol 2,4-cyclodiphosphate synthase: CUC49_14200.
6. 2-C-Methyl-D-erythritol 2,4-cyclodiphosphate <=> 1-Hydroxy-2-methyl-2-butenyl 4-diphosphate. 2-C-Methyl-D-erythritol 2,4-cyclodiphosphate + 2 Reduced ferredoxin <=> 1-Hydroxy-2-methyl-2-butenyl 4-diphosphate + H2O + 2 Oxidized ferredoxin (R08689, EC 1.17.7.1). Catalysed by (E)-4-hydroxy-3-methylbut-2-enyl-diphosphate synthase: CUC49_12955. Alternatively: 1-Hydroxy-2-methyl-2-butenyl 4-diphosphate + H2O + Oxidized flavodoxin <=> 2-C-Methyl-D-erythritol 2,4-cyclodiphosphate + Reduced flavodoxin (R10859, EC 1.17.7.3). Catalysed by (E)-4-hydroxy-3-methylbut-2-enyl-diphosphate synthase: CUC49_12955.
7. 1-Hydroxy-2-methyl-2-butenyl 4-diphosphate <=> Isopentenyl diphosphate. 1-Hydroxy-2-methyl-2-butenyl 4-diphosphate + 2 Reduced ferredoxin + 2 H+ <=> Isopentenyl diphosphate + 2 Oxidized ferredoxin + H2O (R05884, EC 1.17.7.4). Catalysed by 4-hydroxy-3-methylbut-2-en-1-yl diphosphate reductase: CUC49_00140.
8. Isopentenyl diphosphate <=> Dimethylallyl diphosphate (R01123, EC 5.3.3.2). Catalysed by isopentenyl-diphosphate Delta-isomerase: CUC49_14830.

## Reaction sequence 8
1. L-Glutamyl-tRNA(Glu) <=> (S)-4-Amino-5-oxopentanoate. Reaction R04109 (CUC49_09185), as in step 2 of reaction sequence 1.
2. (S)-4-Amino-5-oxopentanoate <=> 5-Aminolevulinate. Reaction R02272 (hemL), as in step 3 of reaction sequence 1.
3. 5-Aminolevulinate <=> Porphobilinogen. Reaction R00036 (CUC49_01570), as in step 4 of reaction sequence 1.
4. Porphobilinogen <=> Hydroxymethylbilane. Reaction R00084 (CUC49_19625), as in step 5 of reaction sequence 1.
5. Hydroxymethylbilane <=> Uroporphyrinogen III. Reaction R03165 (CUC49_19620), as in step 6 of reaction sequence 1.
6. Uroporphyrinogen III <=> Precorrin 2. 2 S-Adenosyl-L-methionine + Uroporphyrinogen III <=> 2 S-Adenosyl-L-homocysteine + Precorrin 2 (R03194, EC 2.1.1.107). Catalysed by uroporphyrin-III C-methyltransferase / precorrin-2 dehydrogenase / sirohydrochlorin ferrochelatase: cobA (CUC49_17450); uroporphyrin-III C-methyltransferase: cobA (CUC49_03360); uroporphyrin-III C-methyltransferase: CUC49_19615.
7. Precorrin 2 <=> Sirohydrochlorin. Precorrin 2 + NAD+ <=> Sirohydrochlorin + NADH + H+ (R03947, EC 1.3.1.76). Catalysed by uroporphyrin-III C-methyltransferase / precorrin-2 dehydrogenase / sirohydrochlorin ferrochelatase: cobA.
8. Sirohydrochlorin <=> Siroheme. Siroheme + 2 H+ <=> Fe2+ + Sirohydrochlorin (R02864, EC 4.99.1.4). Catalysed by uroporphyrin-III C-methyltransferase / precorrin-2 dehydrogenase / sirohydrochlorin ferrochelatase: cobA.

## Reaction sequence 9
1. Chorismate <=> 4-Hydroxybenzoate. Reaction R01302 (CUC49_20920), as in step 1 of reaction sequence 6.
2. 4-Hydroxybenzoate + all-trans-Polyprenyl diphosphate <=> 4-Hydroxy-3-polyprenylbenzoate. Reaction R05000 (ubiA), as in step 2 of reaction sequence 6.
3. 4-Hydroxy-3-polyprenylbenzoate <=> 2-Polyprenylphenol. Reaction R04985 (CUC49_19785, CUC49_12050, CUC49_14165), as in step 3 of reaction sequence 6.
4. 2-Polyprenylphenol <=> 2-Polyprenyl-6-hydroxyphenol. 2-Polyprenylphenol + Prephenate + Acceptor <=> 2-Polyprenyl-6-hydroxyphenol + Phenylpyruvate + CO2 + Reduced acceptor (R13439, EC 1.97.1.15). Catalysed by 2-(all-trans-polyprenyl)phenol 6-hydroxylase (prephenate) UbiU: CUC49_16360; 2-(all-trans-polyprenyl)phenol 6-hydroxylase (prephenate) UbiV: CUC49_16365.
5. 2-Polyprenyl-6-hydroxyphenol <=> 2-Polyprenyl-6-methoxyphenol. Reaction R08769 (CUC49_11710), as in step 5 of reaction sequence 6.
6. 2-Polyprenyl-6-methoxyphenol <=> 2-Methoxy-6-all-trans-polyprenyl-1,4-benzoquinol. 2-Polyprenyl-6-methoxyphenol + Prephenate + Acceptor <=> 2-Methoxy-6-all-trans-polyprenyl-1,4-benzoquinol + Phenylpyruvate + CO2 + Reduced acceptor (R13440, EC 1.97.1.15). Catalysed by 2-(all-trans-polyprenyl)phenol 6-hydroxylase (prephenate) UbiU: CUC49_16360; 2-(all-trans-polyprenyl)phenol 6-hydroxylase (prephenate) UbiV: CUC49_16365.
7. 2-Methoxy-6-all-trans-polyprenyl-1,4-benzoquinol <=> 5-Methoxy-2-methyl-3-(all-trans-polyprenyl)benzene-1,4-diol. Reaction R09737 (CUC49_19745), as in step 7 of reaction sequence 6.
8. 5-Methoxy-2-methyl-3-(all-trans-polyprenyl)benzene-1,4-diol <=> 3-Demethylubiquinol. 5-Methoxy-2-methyl-3-(all-trans-polyprenyl)benzene-1,4-diol + Prephenate + Acceptor <=> 3-Demethylubiquinol + Phenylpyruvate + CO2 + Reduced acceptor (R13441, EC 1.97.1.15). Catalysed by 2-(all-trans-polyprenyl)phenol 6-hydroxylase (prephenate) UbiU: CUC49_16360; 2-(all-trans-polyprenyl)phenol 6-hydroxylase (prephenate) UbiV: CUC49_16365.
9. 3-Demethylubiquinol <=> Ubiquinol. Reaction R12657 (CUC49_11710), as in step 9 of reaction sequence 6.

## Reaction sequence 10
1. Phosphoenolpyruvate + D-Erythrose 4-phosphate <=> 2-Dehydro-3-deoxy-D-arabino-heptonate 7-phosphate. Phosphoenolpyruvate + D-Erythrose 4-phosphate + H2O <=> 2-Dehydro-3-deoxy-D-arabino-heptonate 7-phosphate + Orthophosphate (R01826, EC 2.5.1.54). Catalysed by 3-deoxy-7-phosphoheptulonate synthase: CUC49_03530, CUC49_06545, CUC49_13430.
2. 2-Dehydro-3-deoxy-D-arabino-heptonate 7-phosphate <=> 3-Dehydroquinate. 2-Dehydro-3-deoxy-D-arabino-heptonate 7-phosphate <=> 3-Dehydroquinate + Orthophosphate (R03083, EC 4.2.3.4). Catalysed by 3-dehydroquinate synthase: CUC49_17485.
3. 3-Dehydroquinate <=> 3-Dehydroshikimate. 3-Dehydroquinate <=> 3-Dehydroshikimate + H2O (R03084, EC 4.2.1.10). Catalysed by 3-dehydroquinate dehydratase I: CUC49_06600.
4. 3-Dehydroshikimate <=> Shikimate. Shikimate + NADP+ <=> 3-Dehydroshikimate + NADPH + H+ (R02413, EC 1.1.1.25, 1.1.1.282). Catalysed by shikimate dehydrogenase: CUC49_17070, CUC49_20775; quinate/shikimate dehydrogenase: CUC49_06605.
5. Shikimate <=> Shikimate 3-phosphate. ATP + Shikimate <=> ADP + Shikimate 3-phosphate (R02412, EC 2.7.1.71). Catalysed by shikimate kinase: CUC49_01650, CUC49_17490.
6. Shikimate 3-phosphate <=> 5-O-(1-Carboxyvinyl)-3-phosphoshikimate. Phosphoenolpyruvate + Shikimate 3-phosphate <=> Orthophosphate + 5-O-(1-Carboxyvinyl)-3-phosphoshikimate (R03460, EC 2.5.1.19). Catalysed by 3-phosphoshikimate 1-carboxyvinyltransferase: aroA (CUC49_04260).
7. 5-O-(1-Carboxyvinyl)-3-phosphoshikimate <=> Chorismate. 5-O-(1-Carboxyvinyl)-3-phosphoshikimate <=> Chorismate + Orthophosphate (R01714, EC 4.2.3.5). Catalysed by chorismate synthase: CUC49_12165.

## Reaction sequence 11
1. Chorismate <=> Anthranilate. Chorismate + Ammonia <=> Anthranilate + Pyruvate + H2O (R00985, EC 4.1.3.27). Catalysed by anthranilate synthase component I: CUC49_08900; anthranilate synthase/phosphoribosyltransferase: CUC49_08905. Alternatively: Chorismate + L-Glutamine <=> Anthranilate + Pyruvate + L-Glutamate (R00986, EC 4.1.3.27). Catalysed by anthranilate synthase component I: CUC49_08900; anthranilate synthase/phosphoribosyltransferase: CUC49_08905.
2. Anthranilate <=> N-(5-Phospho-D-ribosyl)anthranilate. N-(5-Phospho-D-ribosyl)anthranilate + Diphosphate <=> Anthranilate + 5-Phospho-alpha-D-ribose 1-diphosphate (R01073, EC 2.4.2.18). Catalysed by anthranilate synthase/phosphoribosyltransferase: CUC49_08905.
3. N-(5-Phospho-D-ribosyl)anthranilate <=> 1-(2-Carboxyphenylamino)-1-deoxy-D-ribulose 5-phosphate (R03509, EC 5.3.1.24). Catalysed by indole-3-glycerol phosphate synthase / phosphoribosylanthranilate isomerase: CUC49_08910.
4. 1-(2-Carboxyphenylamino)-1-deoxy-D-ribulose 5-phosphate <=> Indoleglycerol phosphate. 1-(2-Carboxyphenylamino)-1-deoxy-D-ribulose 5-phosphate <=> Indoleglycerol phosphate + CO2 + H2O (R03508, EC 4.1.1.48). Catalysed by indole-3-glycerol phosphate synthase / phosphoribosylanthranilate isomerase: CUC49_08910.
5. Indoleglycerol phosphate <=> L-Tryptophan. L-Serine + Indoleglycerol phosphate <=> L-Tryptophan + D-Glyceraldehyde 3-phosphate + H2O (R02722, EC 4.2.1.20). Catalysed by tryptophan synthase alpha chain: CUC49_08920; tryptophan synthase beta chain: trpB (CUC49_08915).

## Reaction sequence 12
1. Acetyl-CoA + Oxaloacetate <=> Citrate. Citrate + CoA <=> Acetyl-CoA + H2O + Oxaloacetate (R00351, EC 2.3.3.1, 2.3.3.5). Catalysed by citrate synthase: gltA (CUC49_03305); 2-methylcitrate synthase: CUC49_01390.
2. Citrate <=> cis-Aconitate. Citrate <=> cis-Aconitate + H2O (R01325, EC 4.2.1.3). Catalysed by aconitate hydratase 2 / 2-methylisocitrate dehydratase: acnB (CUC49_00605); aconitate hydratase A / 2-methylisocitrate dehydratase: acnA (CUC49_08845).
3. cis-Aconitate <=> Isocitrate. Isocitrate <=> cis-Aconitate + H2O (R01900, EC 4.2.1.3). Catalysed by aconitate hydratase 2 / 2-methylisocitrate dehydratase: acnB; aconitate hydratase A / 2-methylisocitrate dehydratase: acnA.
4. Isocitrate <=> Glyoxylate. Isocitrate <=> Succinate + Glyoxylate (R00479, EC 4.1.3.1). Catalysed by isocitrate/methylisocitrate lyase: CUC49_20725.
5. Acetyl-CoA + Glyoxylate <=> (S)-Malate. (S)-Malate + CoA <=> Acetyl-CoA + H2O + Glyoxylate (R00472, EC 2.3.3.9). Catalysed by malate synthase: CUC49_20720.
6. (S)-Malate <=> Oxaloacetate. (S)-Malate + NAD+ <=> Oxaloacetate + NADH + H+ (R00342, EC 1.1.1.37). Catalysed by malate dehydrogenase: CUC49_16820.

## Reaction sequence 13
1. L-Aspartate <=> 4-Phospho-L-aspartate. ATP + L-Aspartate <=> ADP + 4-Phospho-L-aspartate (R00480, EC 2.7.2.4). Catalysed by aspartate kinase: CUC49_20850; bifunctional aspartokinase / homoserine dehydrogenase 1: CUC49_00010; bifunctional aspartokinase / homoserine dehydrogenase 2: metL (CUC49_20340).
2. 4-Phospho-L-aspartate <=> L-Aspartate 4-semialdehyde. L-Aspartate 4-semialdehyde + Orthophosphate + NADP+ <=> 4-Phospho-L-aspartate + NADPH + H+ (R02291, EC 1.2.1.11). Catalysed by aspartate-semialdehyde dehydrogenase: asd (CUC49_17675).
3. L-Aspartate 4-semialdehyde <=> L-Homoserine. L-Homoserine + NAD+ <=> L-Aspartate 4-semialdehyde + NADH + H+ (R01773, EC 1.1.1.3). Catalysed by bifunctional aspartokinase / homoserine dehydrogenase 1: CUC49_00010; bifunctional aspartokinase / homoserine dehydrogenase 2: metL. Alternatively: L-Homoserine + NADP+ <=> L-Aspartate 4-semialdehyde + NADPH + H+ (R01775, EC 1.1.1.3). Catalysed by bifunctional aspartokinase / homoserine dehydrogenase 1: CUC49_00010; bifunctional aspartokinase / homoserine dehydrogenase 2: metL.
4. L-Homoserine <=> O-Phospho-L-homoserine. ATP + L-Homoserine <=> ADP + O-Phospho-L-homoserine (R01771, EC 2.7.1.39). Catalysed by homoserine kinase: CUC49_00015.

Name of this pathway: Biosynthesis of secondary metabolites - Citrobacter pasteurii
KEGG pathway cpar01110
Class: Pathway map
